A KEGG organism pathway
Organism: Sphingopyxis sp. FD7 (Prokaryotes > Bacteria > Alphaproteobacteria > Sphingopyxis)
Genes are placed on KEGG's reference pathway by orthology. The organism may not use every step.
Only part of this genome's gene assignments is listed here.

## Reactions
- UDP-glucose <=> UDP-glucuronate. UDP-glucose + H2O + 2 NAD+ <=> UDP-glucuronate + 2 NADH + 2 H+ (R00286, EC 1.1.1.22). Catalysed by UDPglucose 6-dehydrogenase: SPYCA_1440.
- D-Glucose 1-phosphate => UDP-glucose. UTP + D-Glucose 1-phosphate <=> Diphosphate + UDP-glucose (R00289, EC 2.7.7.9). Catalysed by UTP--glucose-1-phosphate uridylyltransferase: SPYCA_2665.
- D-Glucuronate <=> D-Fructuronate (R01482, EC 5.3.1.12). Catalysed by glucuronate isomerase: SPYCA_2600.
- D-Fructuronate <=> D-Mannonate. D-Mannonate + NAD+ <=> D-Fructuronate + NADH + H+ (R02454, EC 1.1.1.57). Catalysed by fructuronate reductase: SPYCA_2599.
- D-Galacturonate <=> D-Tagaturonate (R01983, EC 5.3.1.12). Catalysed by glucuronate isomerase: SPYCA_2600.
- D-Altronate => 2-Dehydro-3-deoxy-D-gluconate. D-Altronate <=> 2-Dehydro-3-deoxy-D-gluconate + H2O (R01540, EC 4.2.1.7). Catalysed by altronate hydrolase: SPYCA_2603.
- 2-Dehydro-3-deoxy-D-gluconate <=> (4S)-4,6-Dihydroxy-2,5-dioxohexanoate. 2-Dehydro-3-deoxy-D-gluconate + NAD+ <=> (4S)-4,6-Dihydroxy-2,5-dioxohexanoate + NADH + H+ (R01542, EC 1.1.1.127). Catalysed by 2-dehydro-3-deoxy-D-gluconate 5-dehydrogenase: SPYCA_2611.
- D-Ribulose 5-phosphate <=> D-Xylulose 5-phosphate (R01529, EC 5.1.3.1). Catalysed by ribulose-phosphate 3-epimerase: SPYCA_3444.

This pathway is Pentose and glucuronate interconversions - Sphingopyxis sp. FD7.
KEGG pathway spfd00040
Class: Metabolism > Carbohydrate metabolism
